Nucleotide interconversion in Corynebacterium ureicelerivorans
Subsystem of Corynebacterium_ureicelerivorans (opencobra/cobratoolbox), a genome-scale metabolic model of Corynebacterium ureicelerivorans. It holds 50 reactions and 31 genes.

1. Adenylate Kinase, EC 2.7.4.3
   AMP + ATP <=> 2 ADP  (cytosol)
   Genes: g.244935.CDS.683

2. Adenylate Cyclase, EC 4.6.1.1
   ATP => 3,5-cyclic AMP(1-) + Diphosphate  (cytosol)
   Genes: (g.244935.CDS.1389 or g.244935.CDS.525) or (g.244935.CDS.525 or g.244935.CDS.1389)

3. ADPribose Diphosphatase, EC 3.6.1.13
   ADPribose + Water => AMP + 2 proton + alpha-D-Ribose 5-phosphate  (cytosol)
   Genes: g.244935.CDS.1658

4. Adenylosuccinate Synthase, EC 6.3.4.4
   L-aspartate(1-) + GTP + IMP => N6-(1,2-Dicarboxyethyl)-AMP + GDP + 2 proton + hydrogenphosphate  (cytosol)
   Genes: g.244935.CDS.1994

5. AMP nucleosidase, EC 3.2.2.4
   AMP + Water => Adenine + alpha-D-Ribose 5-phosphate  (cytosol)
   Genes: g.244935.CDS.876

6. 3, 5-Bisphosphate Nucleotidase, EC 3.1.3.7, 3.1.3.97
   Water + adenosine 3,5-bismonophosphate(4-) => AMP + hydrogenphosphate  (cytosol)
   Genes: unknown gene

7. Cytidylate Kinase (CMP), EC 2.7.4.14, 2.7.4.25
   ATP + CMP <=> ADP + CDP  (cytosol)
   Genes: g.244935.CDS.1841

8. Nucleoside-Diphosphate Kinase (ATP:CDP), EC 2.7.4.6
   ATP + CDP <=> ADP + CTP  (cytosol)
   Genes: g.244935.CDS.1508

9. dCTP deaminase, EC 3.5.4.13
   CTP + Water + proton => Ammonium + UTP  (cytosol)
   Genes: g.244935.CDS.1160

10. CTP Synthase (NH3), EC 6.3.4.2
   ATP + Ammonium + UTP => ADP + CTP + 2 proton + hydrogenphosphate  (cytosol)
   Genes: g.244935.CDS.1789

11. Nucleoside-Diphosphate Kinase (ATP:UDP), EC 2.7.4.6
   ATP + UDP <=> ADP + UTP  (cytosol)
   Genes: g.244935.CDS.1508

12. Ribonucleoside-Diphosphate Reductase (CDP), EC 1.17.4.1
   CDP + Reduced thioredoxin => dCDP + Water + Oxidized thioredoxin  (cytosol)
   Genes: (g.244935.CDS.761 or g.244935.CDS.2036 or g.244935.CDS.1932) and g.244935.CDS.1291 and g.244935.CDS.1076

13. Cytidylate Kinase (dCMP), EC 2.7.4.13, 2.7.4.14, 2.7.4.25
   ATP + dCMP <=> ADP + dCDP  (cytosol)
   Genes: g.244935.CDS.1841

14. Nucleoside-Diphosphate Kinase (ATP:dCDP), EC 2.7.4.6
   ATP + dCDP <=> ADP + dCTP  (cytosol)
   Genes: g.244935.CDS.1508

15. dCTP deaminase, EC 3.5.4.13
   dCTP + Water + proton => dUTP + Ammonium  (cytosol)
   Genes: g.244935.CDS.1160

16. Nucleoside-Diphosphate Kinase (ATP:dUDP), EC 2.7.4.6
   ATP + dUDP <=> ADP + dUTP  (cytosol)
   Genes: g.244935.CDS.1508

17. IMP Dehydrogenase, EC 1.1.1.205
   Water + IMP + Nicotinamide adenine dinucleotide => proton + Nicotinamide adenine dinucleotide - reduced + Xanthosine 5-phosphate  (cytosol)
   Genes: g.244935.CDS.529 or g.244935.CDS.845

18. GMP Synthase, EC 6.3.5.2
   ATP + L-glutamine + Water + Xanthosine 5-phosphate => AMP + L-glutamate(1-) + GMP + 2 proton + Diphosphate  (cytosol)
   Genes: g.244935.CDS.949

19. Guanylate Kinase (GMP:ATP), EC 2.7.4.8
   ATP + GMP <=> ADP + GDP  (cytosol)
   Genes: g.244935.CDS.1111 or g.244935.CDS.1111

20. guanylate kinase (GMPdATP), EC 2.7.4.8
   dATP + GMP <=> dADP + GDP  (cytosol)
   Genes: g.244935.CDS.1111

21. Nucleoside-Diphosphate Kinase (ATP:dADP), EC 2.7.4.6
   ATP + dADP <=> ADP + dATP  (cytosol)
   Genes: g.244935.CDS.1508

22. ATP:AMP Phosphotransferase Ec:2.7.4.11
   ATP + dAMP(2-) <=> ADP + dADP  (cytosol)
   Genes: g.244935.CDS.683

23. 5-Nucleotidase (GMP), EC 3.1.3.5
   GMP + Water => Guanosine + hydrogenphosphate  (cytosol)
   Genes: g.244935.CDS.267 or g.244935.CDS.1156 or g.244935.CDS.1436

24. Guanosine ribohydrolase, EC 3.2.2.1, 3.2.2.8
   Guanosine + Water => Guanine + D-ribose  (cytosol)
   Genes: g.244935.CDS.74 or g.244935.CDS.1268 or g.244935.CDS.1431

25. 5-Nucleotidase (XMP), EC 3.1.3.5
   Water + Xanthosine 5-phosphate => hydrogenphosphate + xanthosine  (cytosol)
   Genes: g.244935.CDS.1156 or g.244935.CDS.267 or g.244935.CDS.1436

26. Xanthosine hydrolase, EC 3.2.2.1
   Water + xanthosine => D-ribose + Xanthine  (cytosol)
   Genes: g.244935.CDS.1431 or g.244935.CDS.1268 or g.244935.CDS.74

27. Inosine hydrolase, EC 3.2.2.1, 3.2.2.2, 3.2.2.8
   Water + Inosine => Hypoxanthine + D-ribose  (cytosol)
   Genes: g.244935.CDS.74 or g.244935.CDS.1268 or g.244935.CDS.1431

28. Nucleoside-Diphosphate Kinase (ATP:GDP), EC 2.7.4.6
   ATP + GDP <=> ADP + GTP  (cytosol)
   Genes: g.244935.CDS.1508

29. 5-Nucleotidase (dAMP), EC 3.1.3.5, 3.1.3.89
   dAMP(2-) + Water => 2-deoxyadenosine + hydrogenphosphate  (cytosol)
   Genes: g.244935.CDS.1156 or g.244935.CDS.267 or g.244935.CDS.1436

30. 5-Nucleotidase (AMP), EC 3.1.3.5
   AMP + Water => Adenosine + hydrogenphosphate  (cytosol)
   Genes: g.244935.CDS.1156 or g.244935.CDS.267 or g.244935.CDS.1436

31. Adenosine Kinase, EC 2.7.1.20, 2.7.1.74
   Adenosine + ATP => ADP + AMP + proton  (cytosol)
   Genes: g.244935.CDS.1286

32. Ribonucleoside-Diphosphate Reductase (ADP), EC 1.17.4.1
   ADP + Reduced thioredoxin => dADP + Water + Oxidized thioredoxin  (cytosol)
   Genes: (g.244935.CDS.2036 or g.244935.CDS.761 or g.244935.CDS.1932) and g.244935.CDS.1076 and g.244935.CDS.1291

33. Ribonucleoside-Diphosphate Reductase (GDP), EC 1.17.4.1
   GDP + Reduced thioredoxin => dGDP + Water + Oxidized thioredoxin  (cytosol)
   Genes: (g.244935.CDS.1932 or g.244935.CDS.761 or g.244935.CDS.2036) and g.244935.CDS.1291 and g.244935.CDS.1076

34. Deoxyguanylate Kinase (dGMP:ATP), EC 2.7.4.12, 2.7.4.13, 2.7.4.8
   ATP + dGMP <=> ADP + dGDP  (cytosol)
   Genes: g.244935.CDS.1111 or g.244935.CDS.1111

35. Nucleoside-Diphosphate Kinase (ATP:dGDP), EC 2.7.4.6
   ATP + dGDP <=> ADP + dGTP  (cytosol)
   Genes: g.244935.CDS.1508

36. Nucleoside triphosphate tripolyhydrolase, EC 3.1.5.1
   dGTP + Water => Deoxyguanosine + triphosphate(5-)  (cytosol)
   Genes: g.244935.CDS.1819

37. ATP:Deoxyguanosine 5-Phosphotransferase
   ATP + Deoxyguanosine => ADP + dGMP + proton  (cytosol)

38. 5-Nucleotidase (dGMP), EC 3.1.3.5, 3.1.3.89
   dGMP + Water => Deoxyguanosine + hydrogenphosphate  (cytosol)
   Genes: g.244935.CDS.1436 or g.244935.CDS.267 or g.244935.CDS.1156

39. adenylate kinase (Inorganic triphosphate), EC 2.7.4.3
   AMP + triphosphate(5-) <=> ADP + Diphosphate  (cytosol)
   Genes: g.244935.CDS.683

40. Ribonucleoside-Diphosphate Reductase (UDP), EC 1.17.4.1
   Reduced thioredoxin + UDP => dUDP + Water + Oxidized thioredoxin  (cytosol)
   Genes: g.244935.CDS.1291 and g.244935.CDS.1076 and (g.244935.CDS.2036 or g.244935.CDS.761 or g.244935.CDS.1932)

41. ATP:dUMP Phosphotransferase
   ATP + dUMP <=> ADP + dUDP  (cytosol)
   Genes: g.244935.CDS.1111

42. Sulfate Adenylyltransferase, EC 2.7.7.4
   ATP + proton + sulfate => 5-adenylyl sulfate(2-) + Diphosphate  (cytosol)
   Genes: g.244935.CDS.1357 or g.244935.CDS.1134

43. Thymidine Kinase (ATP:Thymidine), EC 2.7.1.145, 2.7.1.21
   ATP + Thymidine => ADP + dTMP + proton  (cytosol)

44. DTMP Kinase, EC 2.7.4.12, 2.7.4.13, 2.7.4.9
   ATP + dTMP => ADP + dTDP  (cytosol)
   Genes: g.244935.CDS.732

45. Nucleoside-Diphosphate Kinase (ATP:dTDP), EC 2.7.4.6
   ATP + dTDP <=> ADP + dTTP  (cytosol)
   Genes: g.244935.CDS.1508

46. Nucleoside triphosphate pyrophosphorylase (dttp), EC 3.6.1.19, 3.6.1.9
   dTTP + Water => dTMP + proton + Diphosphate  (cytosol)

47. Thymidylate Synthase, EC 2.1.1.45
   dUMP + 5,10-Methylenetetrahydrofolate => 7,8-Dihydrofolate + dTMP  (cytosol)
   Genes: g.244935.CDS.715

48. UMP Kinase, EC 2.7.4.14, 2.7.4.22, 2.7.4.4
   ATP + UMP <=> ADP + UDP  (cytosol)
   Genes: g.244935.CDS.683 or g.244935.CDS.1111

49. ITPcytidine 5-phosphotransferase
   Cytidine + ITP(3-) => CMP + proton + IDP(3-)  (cytosol)
   Genes: g.244935.CDS.1841

50. Nucleoside-Diphosphate Kinase (ATP:IDP), EC 2.7.4.6
   ATP + IDP(3-) <=> ADP + ITP(3-)  (cytosol)
   Genes: g.244935.CDS.1508

Genes: g.244935.CDS.683, g.244935.CDS.1389, g.244935.CDS.525, g.244935.CDS.1286, g.244935.CDS.1658, g.244935.CDS.1994, g.244935.CDS.876, g.244935.CDS.1789, g.244935.CDS.1841, g.244935.CDS.1160, g.244935.CDS.1111, g.244935.CDS.732, g.244935.CDS.949, g.244935.CDS.74, g.244935.CDS.1268, g.244935.CDS.1431, g.244935.CDS.529, g.244935.CDS.845, g.244935.CDS.1508, g.244935.CDS.1156, g.244935.CDS.267, g.244935.CDS.1436, g.244935.CDS.1819, g.244935.CDS.2036, g.244935.CDS.761, g.244935.CDS.1932, g.244935.CDS.1076, g.244935.CDS.1291, g.244935.CDS.1357, g.244935.CDS.1134, g.244935.CDS.715